Oscillatoria-nigro-viridis (paromita98/RECONSTRUCTION-OF-GENOME-SCALE-METABOLIC-MODEL): purine ribonucleosides degradation
Organism: an organism or community that the file does not name
16 reactions and 1 gene.

1. Adenosine aminohydrolase, EC 3.5.4.4
   H2O + H+ + Adenosine -> NH3 + Inosine  (cytosol)
   Genes: NC_019729_1_3518995_3519777

2. inosine:phosphate alpha-D-ribosyltransferase, EC 2.4.2.1
   Phosphate + Inosine <-> Ribose 1-phosphate + HYXN  (cytosol)
   Genes: NC_019729_1_3518995_3519777

3. Deoxyinosine:orthophosphate ribosyltransferase, EC 2.4.2.1
   Phosphate + Deoxyinosine <-> HYXN + deoxyribose-1-phosphate  (cytosol)
   Genes: NC_019729_1_3518995_3519777

4. Deoxyguanosine:orthophosphate ribosyltransferase, EC 2.4.2.1
   Phosphate + Deoxyguanosine <-> Guanine + deoxyribose-1-phosphate  (cytosol)
   Genes: NC_019729_1_3518995_3519777

5. guanosine:phosphate alpha-D-ribosyltransferase, EC 2.4.2.1
   Phosphate + Guanosine <-> Ribose 1-phosphate + Guanine  (cytosol)
   Genes: NC_019729_1_3518995_3519777

6. D-Ribose 1,5-phosphomutase, EC 5.4.2.2, 2.7.5.1
   Ribose 1-phosphate <-> ribose-5-phosphate  (cytosol)

7. Adenosine:phosphate alpha-D-ribosyltransferase, EC 2.4.2.1
   Phosphate + Adenosine <-> Adenine + Ribose 1-phosphate  (cytosol)
   Genes: NC_019729_1_3518995_3519777

8. Deoxyadenosine:orthophosphate ribosyltransferase, EC 2.4.2.1
   Phosphate + Deoxyadenosine <-> Adenine + deoxyribose-1-phosphate  (cytosol)
   Genes: NC_019729_1_3518995_3519777

9. deoxyuridine:orthophosphate 2-deoxy-D-ribosyltransferase, EC 2.4.2.1
   Phosphate + Deoxyuridine <-> Uracil + deoxyribose-1-phosphate  (cytosol)
   Genes: NC_019729_1_3518995_3519777

10. 2-Deoxy-D-ribose 1-phosphate 1,5-phosphomutase, EC 5.4.2.7, 2.7.5.6
   deoxyribose-1-phosphate <-> deoxyribose-5-phosphate  (cytosol)

11. purine-nucleoside:phosphate ribosyltransferase, EC 2.4.2.1
   Phosphate + Nebularine <-> Ribose 1-phosphate + Purine  (cytosol)
   Genes: NC_019729_1_3518995_3519777

12. D-Ribose 1,5-phosphomutase, EC 5.4.2.2, 2.7.5.1
   Ribose 1-phosphate <-> alpha-D-Ribose 5-phosphate  (cytosol)

13. N-Ribosylnicotinamide:orthophosphate ribosyltransferase, EC 2.4.2.1
   Phosphate + N-Ribosylnicotinamide -> H+ + Ribose 1-phosphate + Nicotinamide  (cytosol)
   Genes: NC_019729_1_3518995_3519777

14. Nicotinate D-ribonucleoside:orthophosphate ribosyltransferase, EC 2.4.2.1
   Phosphate + Nicotinate D-ribonucleoside -> H+ + Ribose 1-phosphate + Niacin  (cytosol)
   Genes: NC_019729_1_3518995_3519777

15. Xanthosine:orthophosphate ribosyltransferase, EC 2.4.2.1
   Phosphate + Xanthosine -> Ribose 1-phosphate + XAN  (cytosol)
   Genes: NC_019729_1_3518995_3519777

16. Deoxyadenosine aminohydrolase, EC 3.5.4.4
   H2O + H+ + Deoxyadenosine -> NH3 + Deoxyinosine  (cytosol)
   Genes: NC_019729_1_3518995_3519777